# Metabolic pathways - Mangrovibacter phragmitis (part 5 of 10)
KEGG pathway mphg01100
Organism: Mangrovibacter phragmitis (Prokaryotes > Bacteria > Enterobacteria > Mangrovibacter)
The steps and any description are KEGG's general ones. This genome's genes are matched to them by orthology.

CDP-Abe biosynthesis, Glc-1P => CDP-Abe (module M01030, complete in this genome):
3. CDP-4-dehydro-6-deoxy-D-glucose <=> CDP-4-dehydro-3,6-dideoxy-D-glucose. CDP-4-dehydro-3,6-dideoxy-D-glucose + NAD+ + H2O <=> CDP-4-dehydro-6-deoxy-D-glucose + NADH + H+ (R03391, EC 1.17.1.1). Catalysed by CDP-4-dehydro-6-deoxyglucose reductase, E3: MPHASIOC01_002286; CDP-4-dehydro-6-deoxyglucose reductase, E1: rfbH (MPHASIOC01_002283). Alternatively: CDP-4-dehydro-3,6-dideoxy-D-glucose + NADP+ + H2O <=> CDP-4-dehydro-6-deoxy-D-glucose + NADPH + H+ (R03392, EC 1.17.1.1). Catalysed by CDP-4-dehydro-6-deoxyglucose reductase, E3: MPHASIOC01_002286; CDP-4-dehydro-6-deoxyglucose reductase, E1: rfbH.
4. CDP-4-dehydro-3,6-dideoxy-D-glucose <=> CDP-abequose. CDP-4-dehydro-3,6-dideoxy-D-glucose + NADPH + H+ <=> CDP-abequose + NADP+ (R08711, EC 1.1.1.341). Catalysed by CDP-abequose synthase: MPHASIOC01_002282.

Adenine ribonucleotide biosynthesis, IMP => ADP,ATP (module M00049, complete in this genome):
1. IMP <=> N6-(1,2-Dicarboxyethyl)-AMP. GTP + IMP + L-Aspartate <=> GDP + Orthophosphate + N6-(1,2-Dicarboxyethyl)-AMP (R01135, EC 6.3.4.4). Catalysed by adenylosuccinate synthase: MPHASIOC01_004932.
2. N6-(1,2-Dicarboxyethyl)-AMP <=> AMP. N6-(1,2-Dicarboxyethyl)-AMP <=> Fumarate + AMP (R01083, EC 4.3.2.2). Catalysed by adenylosuccinate lyase: purB.
3. AMP <=> ADP. ATP + AMP <=> 2 ADP (R00127, EC 2.7.4.3). Catalysed by adenylate kinase: adk (MPHASIOC01_004116).
4. ADP <=> ATP. ATP + NDP <=> ADP + Nucleoside triphosphate (R00331, EC 2.7.4.6). Catalysed by nucleoside-diphosphate kinase: ndk.

CMP-KDO biosynthesis, ribulose-5P => CMP-KDO (module M00063, complete in this genome):
1. D-Ribulose 5-phosphate <=> D-Arabinose 5-phosphate. D-Arabinose 5-phosphate <=> D-Ribulose 5-phosphate (R01530, EC 5.3.1.13). Catalysed by arabinose-5-phosphate isomerase: kdsD (MPHASIOC01_003699).
2. D-Arabinose 5-phosphate <=> 3-Deoxy-D-manno-octulosonate 8-phosphate. 3-Deoxy-D-manno-octulosonate 8-phosphate + Orthophosphate <=> Phosphoenolpyruvate + D-Arabinose 5-phosphate + H2O (R03254, EC 2.5.1.55). Catalysed by 2-dehydro-3-deoxyphosphooctonate aldolase (KDO 8-P synthase): kdsA (MPHASIOC01_001439).
3. 3-Deoxy-D-manno-octulosonate 8-phosphate <=> 3-Deoxy-D-manno-octulosonate. 3-Deoxy-D-manno-octulosonate 8-phosphate + H2O <=> 3-Deoxy-D-manno-octulosonate + Orthophosphate (R03350, EC 3.1.3.45). Catalysed by 3-deoxy-D-manno-octulosonate 8-phosphate phosphatase (KDO 8-P phosphatase): kdsC (MPHASIOC01_003700).
4. 3-Deoxy-D-manno-octulosonate <=> CMP-3-deoxy-D-manno-octulosonate. CTP + 3-Deoxy-D-manno-octulosonate <=> Diphosphate + CMP-3-deoxy-D-manno-octulosonate (R03351, EC 2.7.7.38). Catalysed by 3-deoxy-manno-octulosonate cytidylyltransferase (CMP-KDO synthetase): kdsB (MPHASIOC01_000601).

Assimilatory sulfate reduction, sulfate => H2S (module M00176, complete in this genome):
1. Sulfate <=> Adenylyl sulfate. ATP + Sulfate <=> Diphosphate + Adenylyl sulfate (R00529, EC 2.7.7.4). Catalysed by sulfate adenylyltransferase subunit 1: cysN (MPHASIOC01_003183); sulfate adenylyltransferase subunit 2: cysD (MPHASIOC01_003184).
2. Adenylyl sulfate <=> 3'-Phosphoadenylyl sulfate. ATP + Adenylyl sulfate <=> ADP + 3'-Phosphoadenylyl sulfate (R00509, EC 2.7.1.25). Catalysed by adenylylsulfate kinase: cysC (MPHASIOC01_003182).
3. 3'-Phosphoadenylyl sulfate <=> Sulfite. Thioredoxin + 3'-Phosphoadenylyl sulfate <=> Thioredoxin disulfide + Sulfite + Adenosine 3',5'-bisphosphate (R02021, EC 1.8.4.8). Catalysed by phosphoadenosine phosphosulfate reductase: cysH (MPHASIOC01_003189).
4. Sulfite <=> Hydrogen sulfide. Hydrogen sulfide + 3 NADP+ + 3 H2O <=> Sulfite + 3 NADPH + 3 H+ (R00858, EC 1.8.1.2). Catalysed by sulfite reductase (NADPH) flavoprotein alpha-component: cysJ (MPHASIOC01_003191); sulfite reductase (NADPH) hemoprotein beta-component: cysI (MPHASIOC01_003190).

Glycine cleavage system (module M00621, complete in this genome):
1. Glycine + Lipoylprotein <=> [Protein]-S8-aminomethyldihydrolipoyllysine + CO2 (R03425, EC 1.4.4.2). Catalysed by glycine cleavage system P protein (glycine dehydrogenase): gcvP (MPHASIOC01_003311).
2. [Protein]-S8-aminomethyldihydrolipoyllysine + Tetrahydrofolate <=> Dihydrolipoylprotein + 5,10-Methylenetetrahydrofolate + Ammonia (R04125, EC 2.1.2.10). Catalysed by glycine cleavage system T protein (aminomethyltransferase): gcvT (MPHASIOC01_003313).
3. Dihydrolipoylprotein <=> Lipoylprotein. Dihydrolipoylprotein + NAD+ <=> Lipoylprotein + NADH + H+ (R03815, EC 1.8.1.4). Catalysed by dihydrolipoyl dehydrogenase: lpdA.
4. From the substrate of step 2: Glycine + Tetrahydrofolate <=> Ammonia + 5,10-Methylenetetrahydrofolate. Glycine + Tetrahydrofolate + NAD+ <=> 5,10-Methylenetetrahydrofolate + Ammonia + CO2 + NADH + H+ (R01221, EC 1.4.1.27). Catalysed by glycine cleavage system P protein (glycine dehydrogenase): gcvP; dihydrolipoyl dehydrogenase: lpdA; glycine cleavage system T protein (aminomethyltransferase): gcvT; glycine cleavage system H protein: gcvH (MPHASIOC01_003312).

Galactose degradation, Leloir pathway, galactose => alpha-D-glucose-1P (module M00632, complete in this genome):
1. D-Galactose <=> alpha-D-Galactose (R10619, EC 5.1.3.3). Catalysed by aldose 1-epimerase: galM (MPHASIOC01_000426), MPHASIOC01_002163.
2. alpha-D-Galactose <=> alpha-D-Galactose 1-phosphate. ATP + alpha-D-Galactose <=> ADP + alpha-D-Galactose 1-phosphate (R01092, EC 2.7.1.6). Catalysed by galactokinase: galK (MPHASIOC01_000427).
3. alpha-D-Galactose 1-phosphate + UDP-glucose <=> UDP-alpha-D-galactose + D-Glucose 1-phosphate. UDP-glucose + alpha-D-Galactose 1-phosphate <=> D-Glucose 1-phosphate + UDP-alpha-D-galactose (R00955, EC 2.7.7.12). Catalysed by UDPglucose--hexose-1-phosphate uridylyltransferase: galT (MPHASIOC01_000428).
4. UDP-alpha-D-galactose <=> UDP-glucose. UDP-glucose <=> UDP-alpha-D-galactose (R00291, EC 5.1.3.2). Catalysed by UDP-glucose 4-epimerase: galE (MPHASIOC01_000429).

Leucine biosynthesis, 2-oxoisovalerate => 2-oxoisocaproate (module M00432, complete in this genome):
1. 3-Methyl-2-oxobutanoic acid + Acetyl-CoA <=> alpha-Isopropylmalate. alpha-Isopropylmalate + CoA <=> Acetyl-CoA + 3-Methyl-2-oxobutanoic acid + H2O (R01213, EC 2.3.3.13). Catalysed by 2-isopropylmalate synthase: leuA (MPHASIOC01_004530).
2. alpha-Isopropylmalate => (2R,3S)-3-Isopropylmalate. alpha-Isopropylmalate <=> 2-Isopropylmaleate + H2O (R03968, EC 4.2.1.33). Catalysed by 3-isopropylmalate/(R)-2-methylmalate dehydratase large subunit: leuC (MPHASIOC01_004532); 3-isopropylmalate/(R)-2-methylmalate dehydratase small subunit: leuD (MPHASIOC01_004533). Then: (2R,3S)-3-Isopropylmalate <=> 2-Isopropylmaleate + H2O (R04001, EC 4.2.1.33). Catalysed by 3-isopropylmalate/(R)-2-methylmalate dehydratase large subunit: leuC; 3-isopropylmalate/(R)-2-methylmalate dehydratase small subunit: leuD.
3. (2R,3S)-3-Isopropylmalate <=> 4-Methyl-2-oxopentanoate. (2R,3S)-3-Isopropylmalate + NAD+ <=> (2S)-2-Isopropyl-3-oxosuccinate + NADH + H+ (R04426, EC 1.1.1.85). Catalysed by 3-isopropylmalate dehydrogenase: leuB (MPHASIOC01_004531). Then: 4-Methyl-2-oxopentanoate + CO2 <=> (2S)-2-Isopropyl-3-oxosuccinate (R01652). Non-enzymatic.

Fatty acid biosynthesis, initiation (module M00082, complete in this genome):
1. Acetyl-CoA <=> Malonyl-CoA. ATP + Acetyl-CoA + HCO3- <=> ADP + Orthophosphate + Malonyl-CoA (R00742, EC 6.4.1.2). Catalysed by acetyl-CoA carboxylase, biotin carboxylase subunit: MPHASIOC01_002206, accC (MPHASIOC01_003742); acetyl-CoA carboxylase carboxyl transferase subunit alpha: accA (MPHASIOC01_004433); acetyl-CoA carboxylase carboxyl transferase subunit beta: accD (MPHASIOC01_002641); acetyl-CoA carboxylase biotin carboxyl carrier protein: MPHASIOC01_002207, accB (MPHASIOC01_003741); acetyl-CoA/propionyl-CoA/long-chain acyl-CoA carboxylase, biotin carboxylase, biotin carboxyl carrier protein: MPHASIOC01_002112.
2. Malonyl-CoA <=> Malonyl-[acyl-carrier protein]. Malonyl-CoA + Acyl-carrier protein <=> CoA + Malonyl-[acyl-carrier protein] (R01626, EC 2.3.1.39). Catalysed by [acyl-carrier-protein] S-malonyltransferase: fabD (MPHASIOC01_000840).
3. From the substrate of step 1: Acetyl-CoA <=> Acetyl-[acyl-carrier protein]. Reaction R01624. No gene is listed for this step.
4. Acetyl-[acyl-carrier protein] + Malonyl-[acyl-carrier protein] <=> Acetoacetyl-[acp]. Reaction R04355 (fabB, MPHASIOC01_004318, fabF, MPHASIOC01_004321), as in step 1 of module M00083.
Alternative to steps 3-4: Acetyl-CoA + Malonyl-[acyl-carrier protein] <=> Acetoacetyl-[acp]. Acetyl-CoA + Malonyl-[acyl-carrier protein] <=> Acetoacetyl-[acp] + CoA + CO2 (R10707, EC 2.3.1.180). Catalysed by 3-oxoacyl-[acyl-carrier-protein] synthase III: MPHASIOC01_000839.

Pyruvate oxidation, pyruvate => acetyl-CoA (module M00307, complete in this genome):
1. Pyruvate + Thiamin diphosphate => 2-(alpha-Hydroxyethyl)thiamine diphosphate. Pyruvate + Thiamin diphosphate <=> 2-(alpha-Hydroxyethyl)thiamine diphosphate + CO2 (R00014, EC 1.2.4.1, 2.2.1.6). Catalysed by pyruvate dehydrogenase E1 component: aceE (MPHASIOC01_004492); acetolactate synthase I/II/III large subunit: ilvB, alsS, ilvI, ilvG; acetolactate synthase I/III small subunit: ilvN; acetolactate synthase II small subunit: ilvM.
2. 2-(alpha-Hydroxyethyl)thiamine diphosphate + Enzyme N6-(lipoyl)lysine <=> [Dihydrolipoyllysine-residue acetyltransferase] S-acetyldihydrolipoyllysine + Thiamin diphosphate (R03270, EC 1.2.4.1). Catalysed by pyruvate dehydrogenase E1 component: aceE.
3. [Dihydrolipoyllysine-residue acetyltransferase] S-acetyldihydrolipoyllysine => Acetyl-CoA + Enzyme N6-(dihydrolipoyl)lysine. Acetyl-CoA + Enzyme N6-(dihydrolipoyl)lysine <=> CoA + [Dihydrolipoyllysine-residue acetyltransferase] S-acetyldihydrolipoyllysine (R02569, EC 2.3.1.12). Catalysed by pyruvate dehydrogenase E2 component (dihydrolipoyllysine-residue acetyltransferase): MPHASIOC01_003153, aceF (MPHASIOC01_004491).
Alternative to steps 1-3: Pyruvate <=> Acetyl-CoA. Pyruvate + CoA + NAD+ <=> Acetyl-CoA + CO2 + NADH + H+ (R00209, EC 1.2.1.104). Catalysed by pyruvate dehydrogenase E1 component: aceE; dihydrolipoyl dehydrogenase: lpdA; pyruvate dehydrogenase E2 component (dihydrolipoyllysine-residue acetyltransferase): MPHASIOC01_003153, aceF. Alternatively: 2 Reduced ferredoxin + Acetyl-CoA + CO2 + 2 H+ <=> 2 Oxidized ferredoxin + Pyruvate + CoA (R01196, EC 1.2.7.1). Catalysed by pyruvate-ferredoxin/flavodoxin oxidoreductase: nifJ (MPHASIOC01_000864), nifJ (MPHASIOC01_001342). Alternatively: Pyruvate + CoA + Oxidized flavodoxin <=> Acetyl-CoA + CO2 + Reduced flavodoxin (R10866, EC 1.2.8.1). Catalysed by pyruvate-ferredoxin/flavodoxin oxidoreductase: nifJ.
4. Enzyme N6-(dihydrolipoyl)lysine <=> Enzyme N6-(lipoyl)lysine. Reaction R07618 (lpdA), as in step 6 of module M00009.

dTDP-L-Rha biosynthesis, Glc-1P => dTDP-L-Rha (module M00793, complete in this genome):
1. D-Glucose 1-phosphate <=> dTDP-glucose. dTTP + D-Glucose 1-phosphate <=> Diphosphate + dTDP-glucose (R02328, EC 2.7.7.24). Catalysed by glucose-1-phosphate thymidylyltransferase: rfbA (MPHASIOC01_002288), rfbA (MPHASIOC01_005255).
2. dTDP-glucose <=> dTDP-4-oxo-6-deoxy-D-glucose. dTDP-glucose <=> dTDP-4-oxo-6-deoxy-D-glucose + H2O (R06513, EC 4.2.1.46). Catalysed by dTDP-glucose 4,6-dehydratase: rfbB (MPHASIOC01_002290), rffG (MPHASIOC01_005256).
3. dTDP-4-oxo-6-deoxy-D-glucose <=> dTDP-4-dehydro-beta-L-rhamnose (R06514, EC 5.1.3.13). Catalysed by dTDP-4-dehydrorhamnose 3,5-epimerase: rfbC (MPHASIOC01_002287).
4. dTDP-4-dehydro-beta-L-rhamnose <=> dTDP-L-rhamnose. dTDP-L-rhamnose + NADP+ <=> dTDP-4-dehydro-beta-L-rhamnose + NADPH + H+ (R02777, EC 1.1.1.133). Catalysed by dTDP-4-dehydrorhamnose reductase: rfbD (MPHASIOC01_002289).

Glycogen biosynthesis, glucose-1P => glycogen/starch (module M00854, complete in this genome):
1. D-Glucose 1-phosphate <=> UDP-glucose. UTP + D-Glucose 1-phosphate <=> Diphosphate + UDP-glucose (R00289, EC 2.7.7.9). Catalysed by UTP--glucose-1-phosphate uridylyltransferase: galU (MPHASIOC01_000136), galU (MPHASIOC01_001421), galF (MPHASIOC01_002291).
2. UDP-glucose <=> Amylose. Reaction R00292. No gene is listed for this step.
3. From the substrate of step 1: D-Glucose 1-phosphate <=> ADP-glucose. ATP + D-Glucose 1-phosphate <=> Diphosphate + ADP-glucose (R00948, EC 2.7.7.27). Catalysed by glucose-1-phosphate adenylyltransferase: glgC (MPHASIOC01_003871).
4. ADP-glucose <=> Amylose. ADP-glucose + Amylose <=> ADP + Amylose (R02421, EC 2.4.1.21). Catalysed by starch synthase: glgA (MPHASIOC01_003870).
5. Amylose <=> Starch (R02110, EC 2.4.1.18). Catalysed by 1,4-alpha-glucan branching enzyme: glgB (MPHASIOC01_003873).

Lipoic acid biosynthesis, plants and bacteria, octanoyl-ACP => dihydrolipoyl-E2/H (module M00881, complete in this genome):
1. Octanoyl-[acp] <=> [Lipoyl-carrier protein E2]-N6-octanoyl-L-lysine. Octanoyl-[acp] + Lipoyl-carrier protein E2 <=> [Lipoyl-carrier protein E2]-N6-octanoyl-L-lysine + Acyl-carrier protein (R12427, EC 2.3.1.181). Catalysed by lipoyl(octanoyl) transferase: lipB (MPHASIOC01_003948).
2. [Lipoyl-carrier protein E2]-N6-octanoyl-L-lysine <=> Enzyme N6-(dihydrolipoyl)lysine. [Lipoyl-carrier protein E2]-N6-octanoyl-L-lysine + [Fe-S] cluster scaffold protein carrying a [4Fe-4S]2+ cluster + 2 S-Adenosyl-L-methionine + 2 Reduced [2Fe-2S] ferredoxin + 8 H+ <=> Enzyme N6-(dihydrolipoyl)lysine + [Fe-S] cluster scaffold protein + 2 Hydrogen sulfide + 4 Fe2+ + 2 L-Methionine + 2 5'-Deoxyadenosine + 2 Oxidized [2Fe-2S] ferredoxin (R12423, EC 2.8.1.8). Catalysed by lipoyl synthase: lipA (MPHASIOC01_003950).
3. From the substrate of step 1: Octanoyl-[acp] <=> [Glycine cleavage system H]-N6-octanoyl-L-lysine. Octanoyl-[acp] + Glycine cleavage system H <=> [Glycine cleavage system H]-N6-octanoyl-L-lysine + Acyl-carrier protein (R12428, EC 2.3.1.181). Catalysed by lipoyl(octanoyl) transferase: lipB.
4. [Glycine cleavage system H]-N6-octanoyl-L-lysine <=> Dihydrolipoylprotein. [Glycine cleavage system H]-N6-octanoyl-L-lysine + [Fe-S] cluster scaffold protein carrying a [4Fe-4S]2+ cluster + 2 S-Adenosyl-L-methionine + 2 Reduced [2Fe-2S] ferredoxin + 8 H+ <=> Dihydrolipoylprotein + [Fe-S] cluster scaffold protein + 2 Hydrogen sulfide + 4 Fe2+ + 2 L-Methionine + 2 5'-Deoxyadenosine + 2 Oxidized [2Fe-2S] ferredoxin (R12424, EC 2.8.1.8). Catalysed by lipoyl synthase: lipA.

Guanine ribonucleotide degradation, GMP => Urate (module M00959, complete in this genome):
1. GMP <=> Guanosine. GMP + H2O <=> Guanosine + Orthophosphate (R01227, EC 3.1.3.5, 3.1.3.-). Catalysed by 5'-nucleotidase: MPHASIOC01_003914; 5'/3'-nucleotidase: surE; GMP/IMP 5'-nucleotidase: yrfG.
2. Guanosine <=> Guanine. Guanosine + Orthophosphate <=> Guanine + alpha-D-Ribose 1-phosphate (R02147, EC 2.4.2.1). Catalysed by purine-nucleoside phosphorylase: deoD; purine-nucleoside/S-methyl-5'-thioadenosine phosphorylase / adenosine deaminase: yfiH; purine/pyrimidine-nucleoside phosphorylase: ppnP.
3. Guanine <=> Xanthine. Guanine + H2O <=> Xanthine + Ammonia (R01676, EC 3.5.4.3). Catalysed by guanine deaminase: guaD (MPHASIOC01_001156).
4. Xanthine <=> Urate. Reaction R02103 (xdhA, xdhB), as in step 7 of module M00958.

Thiamine salvage pathway, HMP/HET => TMP (module M00899, complete in this genome):
1. 5-(2-Hydroxyethyl)-4-methylthiazole <=> 4-Methyl-5-(2-phosphooxyethyl)thiazole. ATP + 5-(2-Hydroxyethyl)-4-methylthiazole <=> ADP + 4-Methyl-5-(2-phosphooxyethyl)thiazole (R04448, EC 2.7.1.50). Catalysed by hydroxyethylthiazole kinase: thiM (MPHASIOC01_002346).
2. New starting compound: 4-Amino-5-hydroxymethyl-2-methylpyrimidine <=> 4-Amino-2-methyl-5-(phosphooxymethyl)pyrimidine. ATP + 4-Amino-5-hydroxymethyl-2-methylpyrimidine <=> ADP + 4-Amino-2-methyl-5-(phosphooxymethyl)pyrimidine (R03471, EC 2.7.1.49). Catalysed by hydroxymethylpyrimidine/phosphomethylpyrimidine kinase: thiD.
3. 4-Amino-2-methyl-5-(phosphooxymethyl)pyrimidine <=> 4-Amino-5-hydroxymethyl-2-methylpyrimidine diphosphate. Reaction R04509 (thiD), as in step 7 of module M00127.
4. 4-Amino-5-hydroxymethyl-2-methylpyrimidine diphosphate + 4-Methyl-5-(2-phosphooxyethyl)thiazole <=> Thiamin monophosphate. 4-Amino-5-hydroxymethyl-2-methylpyrimidine diphosphate + 4-Methyl-5-(2-phosphooxyethyl)thiazole <=> Diphosphate + Thiamin monophosphate (R03223, EC 2.5.1.3). Catalysed by thiamine-phosphate pyrophosphorylase: thiE.

dTDP-D-Fuc4NAc biosynthesis, Glc-1P => dTDP-D-Fuc4NAc (module M01025, complete in this genome):
1. D-Glucose 1-phosphate <=> dTDP-glucose. Reaction R02328 (rfbA), as in step 1 of module M00793.
2. dTDP-glucose <=> dTDP-4-oxo-6-deoxy-D-glucose. Reaction R06513 (rfbB, rffG), as in step 2 of module M00793.
3. dTDP-4-oxo-6-deoxy-D-glucose <=> dTDP-4-amino-4,6-dideoxy-D-galactose. dTDP-4-amino-4,6-dideoxy-D-galactose + 2-Oxoglutarate <=> dTDP-4-oxo-6-deoxy-D-glucose + L-Glutamate (R04438, EC 2.6.1.59). Catalysed by dTDP-4-amino-4,6-dideoxygalactose transaminase: rffA (MPHASIOC01_005253).
4. dTDP-4-amino-4,6-dideoxy-D-galactose <=> dTDP-4-acetamido-4,6-dideoxy-alpha-D-galactose. Acetyl-CoA + dTDP-4-amino-4,6-dideoxy-D-galactose <=> CoA + dTDP-4-acetamido-4,6-dideoxy-alpha-D-galactose (R10142, EC 2.3.1.210). Catalysed by dTDP-4-amino-4,6-dideoxy-D-galactose acyltransferase: rffC (MPHASIOC01_005254).

Serine biosynthesis, glycerate-3P => serine (module M00020, complete in this genome):
1. 3-Phospho-D-glycerate <=> 3-Phosphonooxypyruvate. 3-Phospho-D-glycerate + NAD+ <=> 3-Phosphonooxypyruvate + NADH + H+ (R01513, EC 1.1.1.95). Catalysed by D-3-phosphoglycerate dehydrogenase / 2-oxoglutarate reductase: serA (MPHASIOC01_003321).
2. 3-Phosphonooxypyruvate <=> O-Phospho-L-serine. O-Phospho-L-serine + 2-Oxoglutarate <=> 3-Phosphonooxypyruvate + L-Glutamate (R04173, EC 2.6.1.52). Catalysed by phosphoserine aminotransferase: serC, MPHASIOC01_002091.
3. O-Phospho-L-serine <=> L-Serine. O-Phospho-L-serine + H2O <=> L-Serine + Orthophosphate (R00582, EC 3.1.3.3). Catalysed by phosphoserine phosphatase: serB (MPHASIOC01_004595).

Phenylalanine biosynthesis, chorismate => phenylpyruvate => phenylalanine (module M00024, complete in this genome):
1. Chorismate <=> Prephenate (R01715, EC 5.4.99.5). Catalysed by chorismate mutase: MPHASIOC01_004332; chorismate mutase / prephenate dehydratase: pheA (MPHASIOC01_002879); chorismate mutase / prephenate dehydrogenase: tyrA (MPHASIOC01_002881).
2. Prephenate <=> Phenylpyruvate. Prephenate <=> Phenylpyruvate + H2O + CO2 (R01373, EC 4.2.1.51). Catalysed by chorismate mutase / prephenate dehydratase: pheA.
3. Phenylpyruvate <=> L-Phenylalanine. L-Phenylalanine + 2-Oxoglutarate <=> Phenylpyruvate + L-Glutamate (R00694, EC 2.6.1.1, 2.6.1.57, 2.6.1.9). Catalysed by aspartate aminotransferase: MPHASIOC01_000611; histidinol-phosphate aminotransferase: hisC; aromatic-amino-acid transaminase: MPHASIOC01_000056, MPHASIOC01_005096.

Tyrosine biosynthesis, chorismate => HPP => tyrosine (module M00025, complete in this genome):
1. Chorismate <=> Prephenate. Reaction R01715 (MPHASIOC01_004332, pheA, tyrA), as in step 1 of module M00024.
2. Prephenate <=> 3-(4-Hydroxyphenyl)pyruvate. Prephenate + NAD+ <=> 3-(4-Hydroxyphenyl)pyruvate + CO2 + NADH + H+ (R01728, EC 1.3.1.12). Catalysed by chorismate mutase / prephenate dehydrogenase: tyrA.
3. 3-(4-Hydroxyphenyl)pyruvate <=> L-Tyrosine. L-Tyrosine + 2-Oxoglutarate <=> 3-(4-Hydroxyphenyl)pyruvate + L-Glutamate (R00734, EC 2.6.1.1, 2.6.1.57, 2.6.1.9). Catalysed by aspartate aminotransferase: MPHASIOC01_000611; histidinol-phosphate aminotransferase: hisC; aromatic-amino-acid transaminase: MPHASIOC01_000056, MPHASIOC01_005096.

Proline biosynthesis, glutamate => proline (module M00015, complete in this genome):
1. L-Glutamate <=> L-Glutamyl 5-phosphate. ATP + L-Glutamate <=> ADP + L-Glutamyl 5-phosphate (R00239, EC 2.7.2.11). Catalysed by glutamate 5-kinase: proB (MPHASIOC01_004372).
2. L-Glutamyl 5-phosphate <=> L-Glutamate 5-semialdehyde. L-Glutamate 5-semialdehyde + Orthophosphate + NADP+ <=> L-Glutamyl 5-phosphate + NADPH + H+ (R03313, EC 1.2.1.41). Catalysed by glutamate-5-semialdehyde dehydrogenase: proA (MPHASIOC01_004371).
3. L-Glutamate 5-semialdehyde <=> (S)-1-Pyrroline-5-carboxylate. L-Glutamate 5-semialdehyde <=> (S)-1-Pyrroline-5-carboxylate + H2O (R03314). Non-enzymatic.
4. (S)-1-Pyrroline-5-carboxylate <=> L-Proline. L-Proline + NADP+ <=> (S)-1-Pyrroline-5-carboxylate + NADPH + H+ (R01251, EC 1.5.1.2). Catalysed by pyrroline-5-carboxylate reductase: MPHASIOC01_000339, proC (MPHASIOC01_004202).

Betaine biosynthesis, choline => betaine (module M00555, complete in this genome):
1. Choline <=> Betaine aldehyde. Choline + Acceptor <=> Betaine aldehyde + Reduced acceptor (R01025, EC 1.1.99.1). Catalysed by choline dehydrogenase: betA (MPHASIOC01_001255).
2. Betaine aldehyde <=> Betaine. Betaine aldehyde + NAD+ + H2O <=> Betaine + NADH + 2 H+ (R02565, EC 1.2.1.8). Catalysed by betaine-aldehyde dehydrogenase: betB (MPHASIOC01_001256). Alternatively: Betaine aldehyde + NADP+ + H2O <=> Betaine + NADPH + 2 H+ (R02566, EC 1.2.1.8). Catalysed by betaine-aldehyde dehydrogenase: betB.

Assimilatory nitrate reduction, nitrate => ammonia (module M00531, complete in this genome):
1. Nitrate <=> Nitrite. Nitrite + Acceptor + H2O <=> Nitrate + Reduced acceptor (R00798, EC 1.7.99.-). Catalysed by nitrate reductase / nitrite oxidoreductase, beta subunit: narH (MPHASIOC01_002323); assimilatory nitrate reductase catalytic subunit: MPHASIOC01_001227; nitrate reductase gamma subunit: narI (MPHASIOC01_002321).
2. Nitrite <=> Ammonia. Ammonia + 3 NAD+ + 2 H2O <=> Nitrite + 3 NADH + 3 H+ (R00787, EC 1.7.1.4). Catalysed by nitrite reductase [NAD(P)H]: nirB (MPHASIOC01_001228). Alternatively: Ammonia + 3 NADP+ + 2 H2O <=> Nitrite + 3 NADPH + 3 H+ (R00789, EC 1.7.1.4). Catalysed by nitrite reductase [NAD(P)H]: nirB.

Phosphatidylethanolamine (PE) biosynthesis, PA => PS => PE (module M00093, complete in this genome):
1. Phosphatidate <=> CDP-diacylglycerol. CTP + Phosphatidate <=> Diphosphate + CDP-diacylglycerol (R01799, EC 2.7.7.41). Catalysed by phosphatidate cytidylyltransferase: cdsA (MPHASIOC01_004443).
2. CDP-diacylglycerol <=> Phosphatidylserine. CDP-diacylglycerol + L-Serine <=> CMP + Phosphatidylserine (R01800, EC 2.7.8.8). Catalysed by CDP-diacylglycerol---serine O-phosphatidyltransferase: pssA (MPHASIOC01_002867).
3. Phosphatidylserine <=> Phosphatidylethanolamine. Phosphatidylserine <=> Phosphatidylethanolamine + CO2 (R02055, EC 4.1.1.65). Catalysed by phosphatidylserine decarboxylase: asd (MPHASIOC01_004949).

Arginine biosynthesis, ornithine => arginine (module M00844, complete in this genome):
1. Carbamoyl phosphate + L-Ornithine <=> L-Citrulline. Carbamoyl phosphate + L-Ornithine <=> Orthophosphate + L-Citrulline (R01398, EC 2.1.3.3). Catalysed by ornithine carbamoyltransferase: argF (MPHASIOC01_004856), argF (MPHASIOC01_004863).
2. L-Citrulline + L-Aspartate <=> N-(L-Arginino)succinate. ATP + L-Citrulline + L-Aspartate <=> AMP + Diphosphate + N-(L-Arginino)succinate (R01954, EC 6.3.4.5). Catalysed by argininosuccinate synthase: MPHASIOC01_005293.
3. N-(L-Arginino)succinate <=> L-Arginine + Fumarate. N-(L-Arginino)succinate <=> Fumarate + L-Arginine (R01086, EC 4.3.2.1). Catalysed by argininosuccinate lyase: argH (MPHASIOC01_003504), argH (MPHASIOC01_005292).

Sulfoquinovose degradation, sulfoglycolytic Embden-Meyerhof pathway, beta-sulfoquinovose => (S)-DHPS (module M01049, complete in this genome):
1. 6-Sulfo-beta-D-quinovose <=> 6-Deoxy-6-sulfo-D-fructose (R10765, EC 5.3.1.31). Catalysed by sulfoquinovose isomerase: yihS (MPHASIOC01_002164).
2. 6-Deoxy-6-sulfo-D-fructose <=> 6-Deoxy-6-sulfo-D-fructose 1-phosphate. ATP + 6-Deoxy-6-sulfo-D-fructose <=> ADP + 6-Deoxy-6-sulfo-D-fructose 1-phosphate (R10970, EC 2.7.1.184). Catalysed by sulfofructose kinase: MPHASIOC01_002167.
3. 6-Deoxy-6-sulfo-D-fructose 1-phosphate <=> (2S)-3-Sulfolactaldehyde. 6-Deoxy-6-sulfo-D-fructose 1-phosphate <=> Glycerone phosphate + (2S)-3-Sulfolactaldehyde (R10760, EC 4.1.2.57). Catalysed by sulfofructosephosphate aldolase: yihT (MPHASIOC01_002165).
4. (2S)-3-Sulfolactaldehyde <=> (2S)-2,3-Dihydroxypropane-1-sulfonate. (2S)-2,3-Dihydroxypropane-1-sulfonate + NAD+ <=> (2S)-3-Sulfolactaldehyde + NADH + H+ (R10719, EC 1.1.1.373). Catalysed by 4-hydroxybutyrate dehydrogenase / sulfolactaldehyde 3-reductase: yihU (MPHASIOC01_002166).

GDP-Man biosynthesis, Fru-6P => GDP-Man (module M01000, complete in this genome):
1. D-Fructose 6-phosphate <=> D-Mannose 6-phosphate. D-Mannose 6-phosphate <=> D-Fructose 6-phosphate (R00772, EC 5.3.1.8). Catalysed by mannose-6-phosphate isomerase: manA (MPHASIOC01_001120).
2. D-Mannose 6-phosphate <=> D-Mannose 1-phosphate (R01818, EC 5.4.2.8). Catalysed by phosphomannomutase: MPHASIOC01_002270, cpsG (MPHASIOC01_002297).
3. D-Mannose 1-phosphate <=> GDP-mannose. GTP + D-Mannose 1-phosphate <=> Diphosphate + GDP-mannose (R00885, EC 2.7.7.13). Catalysed by mannose-1-phosphate guanylyltransferase: MPHASIOC01_002271, cpsB (MPHASIOC01_002298).

Cysteine biosynthesis, serine => cysteine (module M00021, complete in this genome):
1. L-Serine <=> O-Acetyl-L-serine. L-Serine + Acetyl-CoA <=> O-Acetyl-L-serine + CoA (R00586, EC 2.3.1.30). Catalysed by serine O-acetyltransferase: cysE (MPHASIOC01_005369).
2. O-Acetyl-L-serine + Hydrogen sulfide <=> L-Cysteine. O-Acetyl-L-serine + Hydrogen sulfide <=> L-Cysteine + Acetate (R00897, EC 2.5.1.47). Catalysed by cysteine synthase: MPHASIOC01_004165.

C10-C20 isoprenoid biosynthesis, bacteria (module M00364, complete in this genome):
1. Dimethylallyl diphosphate + Isopentenyl diphosphate <=> Geranyl diphosphate. Dimethylallyl diphosphate + Isopentenyl diphosphate <=> Diphosphate + Geranyl diphosphate (R01658, EC 2.5.1.1). Catalysed by farnesyl diphosphate synthase: ispA (MPHASIOC01_002702).
2. Geranyl diphosphate + Isopentenyl diphosphate <=> trans,trans-Farnesyl diphosphate. Geranyl diphosphate + Isopentenyl diphosphate <=> Diphosphate + trans,trans-Farnesyl diphosphate (R02003, EC 2.5.1.10). Catalysed by farnesyl diphosphate synthase: ispA.
3. trans,trans-Farnesyl diphosphate + Isopentenyl diphosphate <=> Geranylgeranyl diphosphate. Reaction R02061. No gene is listed for this step.

Glutathione biosynthesis, glutamate => glutathione (module M00118, complete in this genome):
1. L-Glutamate <=> gamma-L-Glutamyl-L-cysteine. ATP + L-Glutamate + L-Cysteine <=> ADP + Orthophosphate + gamma-L-Glutamyl-L-cysteine (R00894, EC 6.3.2.2). Catalysed by glutamate---cysteine ligase: gshA (MPHASIOC01_003096).
2. gamma-L-Glutamyl-L-cysteine <=> Glutathione. ATP + gamma-L-Glutamyl-L-cysteine + Glycine <=> ADP + Orthophosphate + Glutathione (R00497, EC 6.3.2.3). Catalysed by glutathione synthase: gshB (MPHASIOC01_003339).

Phosphate acetyltransferase-acetate kinase pathway, acetyl-CoA => acetate (module M00579, complete in this genome):
1. Acetyl-CoA <=> Acetyl phosphate. Acetyl-CoA + Orthophosphate <=> CoA + Acetyl phosphate (R00230, EC 2.3.1.8). Catalysed by phosphate acetyltransferase: pta (MPHASIOC01_002620).
2. Acetyl phosphate <=> Acetate. ATP + Acetate <=> ADP + Acetyl phosphate (R00315, EC 2.7.2.1). Catalysed by acetate kinase: ackA (MPHASIOC01_002619).

Glycogen degradation, glycogen => glucose-6P (module M00855, complete in this genome):
1. Starch <=> D-Glucose 1-phosphate. Starch + Orthophosphate <=> Amylose + D-Glucose 1-phosphate (R02111, EC 2.4.1.1). Catalysed by glycogen phosphorylase: malP (MPHASIOC01_003861), glgP (MPHASIOC01_003869); 4-alpha-glucanotransferase: malQ (MPHASIOC01_003860); glycogen debranching enzyme: glgX (MPHASIOC01_003872).
2. D-Glucose 1-phosphate <=> D-Glucose 6-phosphate (R08639, EC 5.4.2.2). Catalysed by phosphoglucomutase: pgm (MPHASIOC01_003900).

Proline degradation, proline => glutamate (module M00970, complete in this genome):
1. L-Proline <=> (S)-1-Pyrroline-5-carboxylate. L-Proline + Quinone <=> (S)-1-Pyrroline-5-carboxylate + Hydroquinone (R01253, EC 1.5.5.2). Catalysed by RHH-type transcriptional regulator, proline utilization regulon repressor / proline dehydrogenase / delta 1-pyrroline-5-carboxylate dehydrogenase: putA (MPHASIOC01_000739).
2. (S)-1-Pyrroline-5-carboxylate <=> L-Glutamate 5-semialdehyde. L-Glutamate 5-semialdehyde <=> (S)-1-Pyrroline-5-carboxylate + H2O (R03314). Non-enzymatic.
3. L-Glutamate 5-semialdehyde <=> L-Glutamate. L-Glutamate 5-semialdehyde + NADP+ + H2O <=> L-Glutamate + NADPH + H+ (R13148, EC 1.2.1.88). Catalysed by RHH-type transcriptional regulator, proline utilization regulon repressor / proline dehydrogenase / delta 1-pyrroline-5-carboxylate dehydrogenase: putA.

GDP-L-Fuc biosynthesis, GDP-Man => GDP-L-Fuc (module M01016, complete in this genome):
1. GDP-mannose <=> GDP-4-dehydro-6-deoxy-D-mannose. GDP-mannose <=> GDP-4-dehydro-6-deoxy-D-mannose + H2O (R00888, EC 4.2.1.47). Catalysed by GDPmannose 4,6-dehydratase: gmd (MPHASIOC01_002302).
2. GDP-4-dehydro-6-deoxy-D-mannose <=> GDP-L-fucose. GDP-L-fucose + NADP+ <=> GDP-4-dehydro-6-deoxy-D-mannose + NADPH + H+ (R05692, EC 1.1.1.271). Catalysed by GDP-L-fucose synthase: MPHASIOC01_002301.

UDP-ManNAcA biosynthesis, UDP-GlcNAc => UDP-ManNAcA (module M01014, complete in this genome):
1. UDP-N-acetyl-alpha-D-glucosamine <=> UDP-N-acetyl-D-mannosamine (R00420, EC 5.1.3.14). Catalysed by UDP-N-acetylglucosamine 2-epimerase (non-hydrolysing): wecB (MPHASIOC01_005258).
2. UDP-N-acetyl-D-mannosamine <=> UDP-N-acetyl-D-mannosaminouronate. UDP-N-acetyl-D-mannosamine + 2 NAD+ + H2O <=> UDP-N-acetyl-D-mannosaminouronate + 2 NADH + 2 H+ (R03317, EC 1.1.1.336). Catalysed by UDP-N-acetyl-D-mannosaminuronic acid dehydrogenase: wecC (MPHASIOC01_005257).

Cobalamin biosynthesis, anaerobic, uroporphyrinogen III => sirohydrochlorin => cobyrinate a,c-diamide (module M00924, partly present):
1. Uroporphyrinogen III <=> Precorrin 2. Reaction R03194 (cysG, hemX), as in step 6 of module M00846.
2. Precorrin 2 <=> Sirohydrochlorin. Reaction R03947 (cysG), as in step 7 of module M00846.
3. Sirohydrochlorin <=> Cobalt-sirohydrochlorin. Sirohydrochlorin + Cobalt ion <=> Cobalt-sirohydrochlorin + 2 H+ (R05807, EC 4.99.1.3). Catalysed by sirohydrochlorin cobaltochelatase: MPHASIOC01_002247.
4. Cobalt-sirohydrochlorin <=> Cobalt-factor III. Cobalt-sirohydrochlorin + S-Adenosyl-L-methionine <=> Cobalt-factor III + S-Adenosyl-L-homocysteine (R05808, EC 2.1.1.151). Catalysed by precorrin-2/cobalt-factor-2 C20-methyltransferase: MPHASIOC01_002246.
5. Cobalt-factor III <=> Cobalt-precorrin 4. S-Adenosyl-L-methionine + Cobalt-factor III + Reduced acceptor <=> S-Adenosyl-L-homocysteine + Cobalt-precorrin 4 + Acceptor (R11580, EC 2.1.1.272). Catalysed by precorrin-3B C17-methyltransferase / cobalt-factor III methyltransferase: MPHASIOC01_002249.
6. Cobalt-precorrin 4 <=> Cobalt-precorrin 5A. Cobalt-precorrin 4 + S-Adenosyl-L-methionine <=> Cobalt-precorrin 5A + S-Adenosyl-L-homocysteine (R05810, EC 2.1.1.271). Catalysed by precorrin-4/cobalt-precorrin-4 C11-methyltransferase: MPHASIOC01_002251.
7. Cobalt-precorrin 5A <=> Cobalt-precorrin 5B. Cobalt-precorrin 5A + H2O <=> Cobalt-precorrin 5B + Acetaldehyde (R07772, EC 3.7.1.12). Catalysed by cobalt-precorrin 5A hydrolase: cbiG (MPHASIOC01_002250).
